Arginine and proline metabolism in Homo sapiens
Subsystem of Homo sapiens (matthiaskoenig/cy3sbml), a genome-scale metabolic model of Homo sapiens. It holds 7 reactions and 6 genes.
The model file names no subsystems; reactions are grouped by the subsystem or pathway that their identifiers have in BiGG, VMH, KEGG or MetaCyc, so a group may be only a fragment of its pathway.

1. Proline dehydrogenase (m) (PROD2m), EC 1.5.-.-, 1.5.99.8
   FAD + L-Proline -> FADH2 + 1-Pyrroline-5-carboxylate + H+  (mitochondria)
   Genes: PRODH

2. Pyrroline-5-carboxylate reductase (m) (P5CRxm), EC 1.5.1.2, 1.5.99.8
   NADH + 1-Pyrroline-5-carboxylate + 2 H+ -> NAD+ + L-Proline  (mitochondria)
   Genes: PYCR1

3. Pyrroline-5-carboxylate reductase, mitochondria (P5CRm), EC 1.5.1.2
   1-Pyrroline-5-carboxylate + NADPH + 2 H+ -> NADP+ + L-Proline  (mitochondria)
   Genes: PYCR1

4. Nitric Oxide Synthase (NO forming) (NOS2), EC 1.14.13.39
   2 N-(omega)-Hydroxyarginine + NADPH + 2 O2 -> 2 H2O + 2 L-Citrulline + H+ + NADP+ + 2 Nitric oxide  (cytosol)
   Genes: NOS2 or NOS3

5. argininosuccinate synthase (ARGSS), EC 6.3.4.5
   L-Citrulline + L-Aspartate + ATP -> Diphosphate + N(omega)-(L-Arginino)succinate + H+ + AMP  (cytosol)
   Genes: ASS1

6. argininosuccinate lyase (ARGSL), EC 4.3.2.1
   N(omega)-(L-Arginino)succinate <-> Fumarate + L-Arginine  (cytosol)
   Genes: ASL

7. L-Arginine,NADPH:oxygen oxidoreductase (N-(omega)-hydroxyarginine-forming) (NOS1), EC 1.14.13.39
   O2 + NADPH + H+ + L-Arginine -> H2O + N-(omega)-Hydroxyarginine + NADP+  (cytosol)
   Genes: NOS2 or NOS3

Genes: PRODH, PYCR1, NOS2, NOS3, ASS1, ASL